Pentose phosphate pathway in an organism or community that the file does not name
Subsystem of AAA041L13 (celawson87/reverseEcology), a genome-scale metabolic model of an organism or community that the file does not name. It holds 8 reactions and 10 genes.
The model file names no subsystems; reactions are grouped by the subsystem or pathway that their identifiers have in BiGG, VMH, KEGG or MetaCyc, so a group may be only a fragment of its pathway.

- ATP + D-Ribose ⇌ ADP + ribose-5-phosphate in the cytosol. ATP:D-ribose 5-phosphotransferase (EC 2.7.1.15), encoded by AAA041L13_CDS_1631.
- Glyceraldehyde3-phosphate + Sedoheptulose7-phosphate ⇌ ribose-5-phosphate + D-Xylulose5-phosphate in the cytosol. Sedoheptulose-7-phosphate:D-glyceraldehyde-3-phosphate (EC 2.2.1.1), encoded by AAA041L13_CDS_1593 or AAA041L13_CDS_1979 or AAA041L13_CDS_1978.
- ATP + ribose-5-phosphate ⇌ AMP + PRPP in the cytosol. ATP:D-ribose-5-phosphate pyrophosphotransferase (EC 2.7.6.1), encoded by AAA041L13_CDS_1945.
- ribose-5-phosphate ⇌ D-Ribulose5-phosphate in the cytosol. D-Ribose-5-phosphate ketol-isomerase (EC 5.3.1.6), encoded by AAA041L13_CDS_1486.
- D-Ribulose5-phosphate ⇌ D-Xylulose5-phosphate in the cytosol. D-Ribulose-5-phosphate 3-epimerase (EC 5.1.3.1), encoded by AAA041L13_CDS_1826 or AAA041L13_CDS_1879.
- ADP + deoxyribose-5-phosphate ⇌ ATP + Thyminose in the cytosol. Deoxyribokinase (EC 2.7.1.15), encoded by AAA041L13_CDS_1631.
- deoxyribose-5-phosphate ⇌ Acetaldehyde + Glyceraldehyde3-phosphate in the cytosol. 2-Deoxy-D-ribose-5-phosphate acetaldehyde-lyase (EC 4.1.2.4), encoded by AAA041L13_CDS_1627.
- Glyceraldehyde3-phosphate + Sedoheptulose7-phosphate ⇌ D-fructose-6-phosphate + D-Erythrose4-phosphate in the cytosol. Sedoheptulose-7-phosphate:D-glyceraldehyde-3-phosphate (EC 2.2.1.2), encoded by AAA041L13_CDS_1592.